A KEGG organism pathway
Organism: Listeria ivanovii subsp. ivanovii WSLC 3010 (Prokaryotes > Bacteria > Bacilli > Listeria)
Derived from the reference map by orthology, which does not show that the pathway is active here.

Interactions and regulation (reference wiring, genes placed by orthology)
* JL52_04910 [dltD] binds JL52_04920 [dltB].
* JL52_04915 [dltC] binds D-Alanine.

Genes
* JL52_00815: N-acetylmuramoyl-L-alanine amidase [K01448; EC 3.5.1.28]
* JL52_07745: N-acetylmuramoyl-L-alanine amidase [K01448; EC 3.5.1.28]
* JL52_01690: serine protease [K04771; EC 3.4.21.107]
* JL52_04925: alanine-phosphoribitol ligase [K03367; EC 6.1.1.13]
* JL52_04920: alanine transporter [K03739]
* JL52_04915: cytochrome C552 [K14188; EC 6.1.1.13]
* JL52_04910: DltD [K03740]
* JL52_08850: lysyl-tRNA synthetase [K14205; EC 2.3.2.3]

Name of this pathway: Cationic antimicrobial peptide (CAMP) resistance - Listeria ivanovii subsp. ivanovii WSLC 3010
KEGG pathway lii01503
Class: Human Diseases > Drug resistance: antimicrobial

Cationic antimicrobial peptides (CAMPs) play an important role in host defense against microbial infection and are key components of the innate immune response. These are found among all classes of life ranging from prokaryotes to humans. In addition to the natural peptides, thousands of synthetic variants have been produced. CAMPs weaken the integrity of the bacterial inner and outer membranes and subsequently kill bacterial cells. On the other hand, bacteria have developed a number of mechanisms against CAMPs. These resistance mechanisms include decreased affinity to CAMPs by substitution of anionic cell surface constituents with cationic molecules; biosynthesis and crosslinking of cell envelope components; external trapping mechanisms that bind or neutralize the CAMPs by direct secretion of proteins, or the release of CAMPs binding molecules from the host cell surface; membrane efflux pumps; and production of peptidases.

Related pathways
* Amino sugar and nucleotide sugar metabolism; Two-component system
